# Microbial metabolism in diverse environments - Thauera humireducens Piv1 (part 1 of 3)
KEGG pathway thau01120
Organism: Thauera humireducens Piv1 (Prokaryotes > Bacteria > Betaproteobacteria > Thauera)
Derived from the reference map by orthology, which does not show that the pathway is active here.
Class: Pathway map

Catechol meta-cleavage, catechol => acetyl-CoA / 4-methylcatechol => propanoyl-CoA (module M00569, complete in this genome)
Step 1: Catechol <=> 2-Hydroxymuconate semialdehyde. Catechol + Oxygen <=> 2-Hydroxymuconate semialdehyde (R00816, EC 1.13.11.2). Catalysed by catechol 2,3-dioxygenase: xylE (C4PIVTH_2803).
Step 2: 2-Hydroxymuconate semialdehyde <=> 2-Hydroxymuconate. 2-Hydroxymuconate semialdehyde + NAD+ + H2O <=> 2-Hydroxymuconate + NADH + H+ (R02762, EC 1.2.1.85). Catalysed by aminomuconate-semialdehyde/2-hydroxymuconate-6-semialdehyde dehydrogenase: dmpC (C4PIVTH_2806).
Step 3: 2-Hydroxymuconate <=> gamma-Oxalocrotonate (R03966, EC 5.3.2.6). Catalysed by 4-oxalocrotonate tautomerase: aphI (C4PIVTH_2811), C4PIVTH_4203.
Step 4: gamma-Oxalocrotonate <=> 2-Hydroxy-2,4-pentadienoate. gamma-Oxalocrotonate <=> 2-Hydroxy-2,4-pentadienoate + CO2 (R02602, EC 4.1.1.77). Catalysed by 2-oxo-3-hexenedioate decarboxylase: dmpH (C4PIVTH_2810).
  Alternative to steps 2-4: 2-Hydroxymuconate semialdehyde <=> 2-Hydroxy-2,4-pentadienoate. 2-Hydroxy-2,4-pentadienoate + Formate <=> 2-Hydroxymuconate semialdehyde + H2O (R02604, EC 3.7.1.9). Catalysed by 2-hydroxymuconate-semialdehyde hydrolase: dmpD (C4PIVTH_2802).
Step 5: 2-Hydroxy-2,4-pentadienoate <=> 4-Hydroxy-2-oxopentanoate. 2-Hydroxy-2,4-pentadienoate + H2O <=> 4-Hydroxy-2-oxopentanoate (R02601, EC 4.2.1.80). Catalysed by 2-oxopent-4-enoate/cis-2-oxohex-4-enoate hydratase: mhpD (C4PIVTH_2807), mhpD (C4PIVTH_4321), mhpD (C4PIVTH_4380).
Step 6: 4-Hydroxy-2-oxopentanoate <=> Pyruvate + Acetaldehyde. Acetaldehyde + Pyruvate <=> 4-Hydroxy-2-oxopentanoate (R00750, EC 4.1.3.39). Catalysed by 4-hydroxy-2-oxovalerate/4-hydroxy-2-oxohexanoate aldolase: mhpE (C4PIVTH_2809), mhpE (C4PIVTH_4319), mhpE (C4PIVTH_4382).
Step 7: Acetaldehyde <=> Acetyl-CoA. Acetaldehyde + CoA + NAD+ <=> Acetyl-CoA + NADH + H+ (R00228, EC 1.2.1.10). Catalysed by acetaldehyde/propanal dehydrogenase: mhpF (C4PIVTH_2808), mhpF (C4PIVTH_4320), mhpF (C4PIVTH_4381).
Step 8: New starting compound: 4-Methylcatechol <=> 2-Hydroxy-5-methyl-cis,cis-muconic semialdehyde. 4-Methylcatechol + Oxygen <=> 2-Hydroxy-5-methyl-cis,cis-muconic semialdehyde (R05295, EC 1.13.11.2). Catalysed by catechol 2,3-dioxygenase: xylE.
Step 9: 2-Hydroxy-5-methyl-cis,cis-muconic semialdehyde <=> 2-Hydroxy-5-methyl-cis,cis-muconate. 2-Hydroxy-5-methyl-cis,cis-muconic semialdehyde + NAD+ + H2O <=> 2-Hydroxy-5-methyl-cis,cis-muconate + NADH + H+ (R05353, EC 1.2.1.85). Catalysed by aminomuconate-semialdehyde/2-hydroxymuconate-6-semialdehyde dehydrogenase: dmpC.
Step 10: 2-Hydroxy-5-methyl-cis,cis-muconate <=> 2-Oxo-5-methyl-cis-muconate (R05389, EC 5.3.2.6). Catalysed by 4-oxalocrotonate tautomerase: aphI, C4PIVTH_4203.
Step 11: 2-Oxo-5-methyl-cis-muconate <=> 2-Hydroxy-cis-hex-2,4-dienoate. 2-Oxo-5-methyl-cis-muconate <=> 2-Hydroxy-cis-hex-2,4-dienoate + CO2 (R05374, EC 4.1.1.77). Catalysed by 2-oxo-3-hexenedioate decarboxylase: dmpH.
  Alternative to steps 9-11: 2-Hydroxy-5-methyl-cis,cis-muconic semialdehyde <=> 2-Hydroxy-cis-hex-2,4-dienoate. 2-Hydroxy-5-methyl-cis,cis-muconic semialdehyde + H2O <=> Formate + 2-Hydroxy-cis-hex-2,4-dienoate (R05865, EC 3.7.1.9). Catalysed by 2-hydroxymuconate-semialdehyde hydrolase: dmpD.
Step 12: 2-Hydroxy-cis-hex-2,4-dienoate <=> 4-Hydroxy-2-oxohexanoic acid. 2-Hydroxy-cis-hex-2,4-dienoate + H2O <=> 4-Hydroxy-2-oxohexanoic acid (R05864, EC 4.2.1.132). Catalysed by 2-oxopent-4-enoate/cis-2-oxohex-4-enoate hydratase: mhpD.
Step 13: 4-Hydroxy-2-oxohexanoic acid <=> Pyruvate + Propanal. Propanal + Pyruvate <=> 4-Hydroxy-2-oxohexanoic acid (R05298, EC 4.1.3.43). Catalysed by 4-hydroxy-2-oxovalerate/4-hydroxy-2-oxohexanoate aldolase: mhpE.
Step 14: Propanal <=> Propanoyl-CoA. Propanal + NAD+ + CoA <=> Propanoyl-CoA + NADH + H+ (R09097, EC 1.2.1.87). Catalysed by acetaldehyde/propanal dehydrogenase: mhpF.

Reductive pentose phosphate cycle (Calvin cycle) (module M00165, complete in this genome)
Step 1: CO2 + D-Ribulose 1,5-bisphosphate <=> 3-Phospho-D-glycerate. D-Ribulose 1,5-bisphosphate + CO2 + H2O <=> 2 3-Phospho-D-glycerate (R00024, EC 4.1.1.39). Catalysed by ribulose-bisphosphate carboxylase large chain: cbbL (C4PIVTH_2378); ribulose-bisphosphate carboxylase small chain: cbbS (C4PIVTH_2377).
Step 2: 3-Phospho-D-glycerate <=> 3-Phospho-D-glyceroyl phosphate. ATP + 3-Phospho-D-glycerate <=> ADP + 3-Phospho-D-glyceroyl phosphate (R01512, EC 2.7.2.3). Catalysed by phosphoglycerate kinase: pgk (C4PIVTH_2372), pgk (C4PIVTH_2388).
Step 3: 3-Phospho-D-glyceroyl phosphate <=> D-Glyceraldehyde 3-phosphate. D-Glyceraldehyde 3-phosphate + Orthophosphate + NAD+ <=> 3-Phospho-D-glyceroyl phosphate + NADH + H+ (R01061, EC 1.2.1.12). Catalysed by glyceraldehyde 3-phosphate dehydrogenase (phosphorylating): epd (C4PIVTH_2389).
Step 4: D-Glyceraldehyde 3-phosphate <=> Glycerone phosphate (R01015, EC 5.3.1.1). Catalysed by triosephosphate isomerase (TIM): tpiA (C4PIVTH_2862).
Step 5: D-Glyceraldehyde 3-phosphate + Glycerone phosphate <=> D-Fructose 1,6-bisphosphate. D-Fructose 1,6-bisphosphate <=> Glycerone phosphate + D-Glyceraldehyde 3-phosphate (R01068, EC 4.1.2.13). Catalysed by fructose-bisphosphate aldolase, class II: cbbAP (C4PIVTH_2371), cbbA (C4PIVTH_2382).
Step 6: D-Fructose 1,6-bisphosphate <=> D-Fructose 6-phosphate. D-Fructose 1,6-bisphosphate + H2O <=> D-Fructose 6-phosphate + Orthophosphate (R00762, EC 3.1.3.11). Catalysed by fructose-1,6-bisphosphatase I / sedoheptulose-1,7-bisphosphatase: fbp (C4PIVTH_2375); fructose-1,6-bisphosphatase I: fbp (C4PIVTH_0402).
Step 7: D-Fructose 6-phosphate + D-Glyceraldehyde 3-phosphate <=> D-Erythrose 4-phosphate + D-Xylulose 5-phosphate (R01067, EC 2.2.1.1). Catalysed by transketolase: tktA (C4PIVTH_2373), tktA (C4PIVTH_2390).
Step 8: D-Erythrose 4-phosphate + Glycerone phosphate <=> Sedoheptulose 1,7-bisphosphate. Sedoheptulose 1,7-bisphosphate <=> Glycerone phosphate + D-Erythrose 4-phosphate (R01829, EC 4.1.2.13). Catalysed by fructose-bisphosphate aldolase, class II: cbbAP, cbbA.
Step 9: From the product of step 7: D-Erythrose 4-phosphate + D-Fructose 6-phosphate <=> Sedoheptulose 7-phosphate + D-Glyceraldehyde 3-phosphate. Sedoheptulose 7-phosphate + D-Glyceraldehyde 3-phosphate <=> D-Erythrose 4-phosphate + D-Fructose 6-phosphate (R08575, EC 2.2.1.2). Catalysed by transaldolase: tal (C4PIVTH_4090).
Step 10: From the product of step 8: Sedoheptulose 1,7-bisphosphate <=> Sedoheptulose 7-phosphate. Sedoheptulose 1,7-bisphosphate + H2O <=> Sedoheptulose 7-phosphate + Orthophosphate (R01845, EC 3.1.3.11, 3.1.3.37). Catalysed by fructose-1,6-bisphosphatase I / sedoheptulose-1,7-bisphosphatase: fbp.
Step 11: Sedoheptulose 7-phosphate + D-Glyceraldehyde 3-phosphate <=> D-Ribose 5-phosphate + D-Xylulose 5-phosphate (R01641, EC 2.2.1.1). Catalysed by transketolase: tktA.
Step 12: D-Ribose 5-phosphate <=> D-Ribulose 5-phosphate (R01056, EC 5.3.1.6). Catalysed by ribose 5-phosphate isomerase A: rpiA (C4PIVTH_2399).
Step 13: From the product of step 11: D-Xylulose 5-phosphate <=> D-Ribulose 5-phosphate. D-Ribulose 5-phosphate <=> D-Xylulose 5-phosphate (R01529, EC 5.1.3.1). Catalysed by ribulose-phosphate 3-epimerase: rpe (C4PIVTH_0575).
Step 14: D-Ribulose 5-phosphate <=> D-Ribulose 1,5-bisphosphate. ATP + D-Ribulose 5-phosphate <=> ADP + D-Ribulose 1,5-bisphosphate (R01523, EC 2.7.1.19). Catalysed by phosphoribulokinase: prkB (C4PIVTH_2374), prkB (C4PIVTH_2391).

Denitrification, nitrate => nitrogen (module M00529, complete in this genome)
Step 1: Nitrate <=> Nitrite. Nitrite + Acceptor + H2O <=> Nitrate + Reduced acceptor (R00798, EC 1.7.99.-). Catalysed by nitrate reductase (cytochrome): napA (C4PIVTH_1227); nitrate reductase (cytochrome), electron transfer subunit: napB (C4PIVTH_1224).
  Alternative to step 1: Nitrate => Nitrite. 2 Ferrocytochrome + Nitrate <=> 2 Ferricytochrome + Nitrite + H2O (R03071, EC 1.9.6.1). Catalysed by nitrate reductase (cytochrome): napA.
Step 2: Nitrite <=> Nitric oxide. Nitric oxide + H2O + Ferricytochrome c <=> Nitrite + Ferrocytochrome c + H+ (R00783, EC 1.7.2.1). Catalysed by nitrite reductase (NO-forming) / hydroxylamine reductase: nirS (C4PIVTH_2983), nirS (C4PIVTH_3931). Alternatively: Nitric oxide + H2O + Oxidized azurin <=> Nitrite + Reduced azurin + H+ (R00785, EC 1.7.2.1). Catalysed by nitrite reductase (NO-forming) / hydroxylamine reductase: nirS.
Step 3: Nitric oxide <=> Nitrous oxide. 2 Nitric oxide + 2 Ferrocytochrome c + 2 H+ <=> Nitrous oxide + 2 Ferricytochrome c + H2O (R00294, EC 1.7.2.5). Catalysed by nitric oxide reductase subunit C: norC (C4PIVTH_3905); nitric oxide reductase subunit B: norB (C4PIVTH_3906).
Step 4: Nitrous oxide <=> Nitrogen. Nitrogen + 2 Ferricytochrome c + H2O <=> Nitrous oxide + 2 Ferrocytochrome c + 2 H+ (R02804, EC 1.7.2.4). Catalysed by nitrous-oxide reductase: nosZ (C4PIVTH_1849).

Cymene degradation, p-cymene => p-cumate (module M00419, complete in this genome)
Step 1: p-Cymene <=> p-Cumic alcohol. p-Cymene + Oxygen + 2 Reduced ferredoxin + 2 H+ <=> p-Cumic alcohol + 2 Oxidized ferredoxin + H2O (R05266, EC 1.14.15.25). Catalysed by p-cymene methyl-monooxygenase: C4PIVTH_4360; p-cymene methyl-monooxygenase electron transfer component: xylA (C4PIVTH_4361).
Step 2: p-Cumic alcohol <=> 4-Isopropylbenzaldehyde. p-Cumic alcohol + NAD+ <=> 4-Isopropylbenzaldehyde + NADH + H+ (R05232). Catalysed by p-cumic alcohol dehydrogenase: ped (C4PIVTH_4358).
Step 3: 4-Isopropylbenzaldehyde <=> p-Cumate. 4-Isopropylbenzaldehyde + NAD+ + H2O <=> p-Cumate + NADH + H+ (R05235, EC 1.2.1.29). Catalysed by p-cumic aldehyde dehydrogenase: dhaS (C4PIVTH_4359).

Benzene degradation, benzene => catechol (module M00548, complete in this genome)
Step 1: Benzene <=> Phenol. Benzene + Oxygen + NADH + H+ <=> Phenol + NAD+ + H2O (R10042, EC 1.14.13.244). Catalysed by phenol/toluene 2-monooxygenase (NADH) P3/A3: dmpN (C4PIVTH_2795); phenol/toluene 2-monooxygenase (NADH) P1/A1: dmpL (C4PIVTH_2793); phenol/toluene 2-monooxygenase (NADH) P2/A2: dmpM (C4PIVTH_2794); phenol/toluene 2-monooxygenase (NADH) P4/A4: dmpO (C4PIVTH_2796); phenol/toluene 2-monooxygenase (NADH) P5/A5: dmpP (C4PIVTH_2797); phenol/toluene 2-monooxygenase (NADH) P0/A0: C4PIVTH_2792.
Step 2: Phenol <=> Catechol. Phenol + Oxygen + NADH + H+ <=> Catechol + NAD+ + H2O (R10043, EC 1.14.13.244). Catalysed by phenol/toluene 2-monooxygenase (NADH) P3/A3: dmpN; phenol/toluene 2-monooxygenase (NADH) P1/A1: dmpL; phenol/toluene 2-monooxygenase (NADH) P2/A2: dmpM; phenol/toluene 2-monooxygenase (NADH) P4/A4: dmpO; phenol/toluene 2-monooxygenase (NADH) P5/A5: dmpP; phenol/toluene 2-monooxygenase (NADH) P0/A0: C4PIVTH_2792.

Phosphate acetyltransferase-acetate kinase pathway, acetyl-CoA => acetate (module M00579, complete in this genome)
Step 1: Acetyl-CoA <=> Acetyl phosphate. Acetyl-CoA + Orthophosphate <=> CoA + Acetyl phosphate (R00230, EC 2.3.1.8). Catalysed by phosphate acetyltransferase: C4PIVTH_0703.
Step 2: Acetyl phosphate <=> Acetate. ATP + Acetate <=> ADP + Acetyl phosphate (R00315, EC 2.7.2.1). Catalysed by acetate kinase: ackA (C4PIVTH_0704).

CAM (Crassulacean acid metabolism), dark (module M00168, complete in this genome)
Step 1: Phosphoenolpyruvate + CO2 <=> Oxaloacetate. Orthophosphate + Oxaloacetate <=> H2O + Phosphoenolpyruvate + CO2 (R00345, EC 4.1.1.31). Catalysed by phosphoenolpyruvate carboxylase: ppc (C4PIVTH_2295).
Step 2: Oxaloacetate <=> (S)-Malate. (S)-Malate + NAD+ <=> Oxaloacetate + NADH + H+ (R00342, EC 1.1.1.37). Catalysed by malate dehydrogenase: mdh (C4PIVTH_3337).

Reductive citrate cycle (Arnon-Buchanan cycle) (module M00173, partly present)
Step 1: Acetyl-CoA <=> Pyruvate. Reaction R01196 or R10866. No gene is listed for this step.
Step 2: Pyruvate <=> Phosphoenolpyruvate. ATP + Pyruvate + H2O <=> AMP + Phosphoenolpyruvate + Orthophosphate (R00199, EC 2.7.9.2). Catalysed by pyruvate, water dikinase: ppsA (C4PIVTH_3458).
Step 3: Phosphoenolpyruvate <=> Oxaloacetate. Reaction R00345 (ppc), as in step 1 of module M00168.
Step 4: Oxaloacetate <=> (S)-Malate. Reaction R00342 (mdh), as in step 2 of module M00168.
Step 5: (S)-Malate <=> Fumarate. (S)-Malate <=> Fumarate + H2O (R01082, EC 4.2.1.2). Catalysed by fumarate hydratase, class I: C4PIVTH_3459.
Step 6: Fumarate <=> Succinate. Quinone + Succinate <=> Hydroquinone + Fumarate (R02164, EC 1.3.5.1). Catalysed by succinate dehydrogenase flavoprotein subunit: sdhA (C4PIVTH_3341); succinate dehydrogenase iron-sulfur subunit: sdhB (C4PIVTH_2900), sdhB (C4PIVTH_3342); succinate dehydrogenase cytochrome b subunit: C4PIVTH_2898, sdhC (C4PIVTH_3339); succinate dehydrogenase membrane anchor subunit: C4PIVTH_2899, sdhD (C4PIVTH_3340).
Step 7: Succinate <=> Succinyl-CoA. ATP + Succinate + CoA <=> ADP + Orthophosphate + Succinyl-CoA (R00405, EC 6.2.1.5). Catalysed by succinyl-CoA synthetase alpha subunit: sucD (C4PIVTH_0579); succinyl-CoA synthetase beta subunit: sucC (C4PIVTH_0580).
Step 8: Succinyl-CoA <=> 2-Oxoglutarate. Reaction R01197. No gene is listed for this step.
Step 9: 2-Oxoglutarate <=> Isocitrate. Isocitrate + NADP+ <=> 2-Oxoglutarate + CO2 + NADPH + H+ (R00267, EC 1.1.1.42). Catalysed by isocitrate dehydrogenase: icd (C4PIVTH_1301).
Step 10: Isocitrate <=> cis-Aconitate. Isocitrate <=> cis-Aconitate + H2O (R01900, EC 4.2.1.3). Catalysed by aconitate hydratase 2 / 2-methylisocitrate dehydratase: acnB (C4PIVTH_3323).
Step 11: cis-Aconitate <=> Citrate. Citrate <=> cis-Aconitate + H2O (R01325, EC 4.2.1.3). Catalysed by aconitate hydratase 2 / 2-methylisocitrate dehydratase: acnB.
Step 12: Citrate <=> (3S)-Citryl-CoA. Reaction R01322. No gene is listed for this step.
Step 13: (3S)-Citryl-CoA <=> Oxaloacetate + Acetyl-CoA. Reaction R00354. No gene is listed for this step.

Pentose phosphate pathway (Pentose phosphate cycle) (module M00004, partly present)
Step 1: beta-D-Glucose 6-phosphate <=> D-Glucono-1,5-lactone 6-phosphate. Reaction R02736 or R10907. No gene is listed for this step.
Step 2: D-Glucono-1,5-lactone 6-phosphate <=> 6-Phospho-D-gluconate. D-Glucono-1,5-lactone 6-phosphate + H2O <=> 6-Phospho-D-gluconate (R02035, EC 3.1.1.31). Catalysed by 6-phosphogluconolactonase: pgl (C4PIVTH_1352).
Step 3: 6-Phospho-D-gluconate <=> D-Ribulose 5-phosphate. Reaction R01528 or R10221. No gene is listed for this step.
Step 4: D-Ribulose 5-phosphate <=> D-Xylulose 5-phosphate. Reaction R01529 (rpe), as in step 13 of module M00165.
Step 5: From the product of step 3: D-Ribulose 5-phosphate <=> D-Ribose 5-phosphate. Reaction R01056 (rpiA), as in step 12 of module M00165.
Step 6: D-Ribose 5-phosphate + D-Xylulose 5-phosphate <=> Sedoheptulose 7-phosphate + D-Glyceraldehyde 3-phosphate. Reaction R01641 (tktA), as in step 11 of module M00165.
Step 7: Sedoheptulose 7-phosphate + D-Glyceraldehyde 3-phosphate <=> D-Erythrose 4-phosphate + D-Fructose 6-phosphate. Reaction R08575 (tal), as in step 9 of module M00165.
Step 8: D-Erythrose 4-phosphate + D-Xylulose 5-phosphate <=> D-Fructose 6-phosphate + D-Glyceraldehyde 3-phosphate. Reaction R01067 (tktA), as in step 7 of module M00165.
Step 9: D-Fructose 6-phosphate <=> alpha-D-Glucose 6-phosphate. alpha-D-Glucose 6-phosphate <=> D-Fructose 6-phosphate (R13199, EC 5.3.1.9). Catalysed by glucose-6-phosphate isomerase: pgi (C4PIVTH_3570).
Step 10: alpha-D-Glucose 6-phosphate <=> beta-D-Glucose 6-phosphate (R02739, EC 5.1.3.15, 5.3.1.9). Catalysed by glucose-6-phosphate 1-epimerase: C4PIVTH_3607; glucose-6-phosphate isomerase: pgi.

Formaldehyde assimilation, serine pathway (module M00346, partly present)
Step 1: Glycine <=> L-Serine. 5,10-Methylenetetrahydrofolate + Glycine + H2O <=> Tetrahydrofolate + L-Serine (R00945, EC 2.1.2.1). Catalysed by glycine hydroxymethyltransferase: glyA (C4PIVTH_2425).
Step 2: L-Serine <=> Hydroxypyruvate. Reaction R00588. No gene is listed for this step.
Step 3: Hydroxypyruvate <=> D-Glycerate. D-Glycerate + NAD+ <=> Hydroxypyruvate + NADH + H+ (R01388, EC 1.1.1.29). Catalysed by glycerate dehydrogenase: hprA (C4PIVTH_1008).
Step 4: D-Glycerate <=> 2-Phospho-D-glycerate. D-Glycerate + ATP <=> 2-Phospho-D-glycerate + ADP (R08572, EC 2.7.1.165). Catalysed by glycerate 2-kinase: garK (C4PIVTH_1349); glycerate 2-kinase: ttuD (C4PIVTH_4216).
Step 5: 2-Phospho-D-glycerate <=> Phosphoenolpyruvate. 2-Phospho-D-glycerate <=> Phosphoenolpyruvate + H2O (R00658, EC 4.2.1.11). Catalysed by enolase 1/2/3: eno (C4PIVTH_4051).
Step 6: Phosphoenolpyruvate <=> Oxaloacetate. Reaction R00345 (ppc), as in step 1 of module M00168.
Step 7: Oxaloacetate <=> (S)-Malate. Reaction R00342 (mdh), as in step 2 of module M00168.
Step 8: (S)-Malate <=> L-Malyl-CoA. Reaction R01256. No gene is listed for this step.
Step 9: L-Malyl-CoA <=> Glyoxylate. Reaction R00473. No gene is listed for this step.
Step 10: Glyoxylate <=> Glycine. Reaction R00588. No gene is listed for this step.

Cumate degradation, p-cumate => 2-oxopent-4-enoate + 2-methylpropanoate (module M00539, partly present)
Step 1: p-Cumate <=> cis-2,3-Dihydroxy-2,3-dihydro-p-cumate. p-Cumate + Oxygen + NADH + H+ <=> cis-2,3-Dihydroxy-2,3-dihydro-p-cumate + NAD+ (R05247, EC 1.14.12.25). Catalysed by p-cumate 2,3-dioxygenase subunit alpha: cmtAb (C4PIVTH_4365); p-cumate 2,3-dioxygenase subunit beta: cmtAc (C4PIVTH_4366).
Step 2: cis-2,3-Dihydroxy-2,3-dihydro-p-cumate <=> 2,3-Dihydroxy-p-cumate. cis-2,3-Dihydroxy-2,3-dihydro-p-cumate + NAD+ <=> 2,3-Dihydroxy-p-cumate + NADH + H+ (R05240, EC 1.3.1.58). Catalysed by 2,3-dihydroxy-2,3-dihydro-p-cumate dehydrogenase: cmtB (C4PIVTH_4368).
Step 3: 2,3-Dihydroxy-p-cumate <=> 2-Hydroxy-3-carboxy-6-oxo-7-methylocta-2,4-dienoate. 2,3-Dihydroxy-p-cumate + Oxygen <=> 2-Hydroxy-3-carboxy-6-oxo-7-methylocta-2,4-dienoate (R05248, EC 1.13.11.-). Catalysed by 2,3-dihydroxy-p-cumate/2,3-dihydroxybenzoate 3,4-dioxygenase: C4PIVTH_3999, C4PIVTH_4367.
Step 4: 2-Hydroxy-3-carboxy-6-oxo-7-methylocta-2,4-dienoate <=> 2-Hydroxy-6-oxo-7-methylocta-2,4-dienoate. 2-Hydroxy-3-carboxy-6-oxo-7-methylocta-2,4-dienoate <=> 2-Hydroxy-6-oxo-7-methylocta-2,4-dienoate + CO2 (R05377, EC 4.1.1.-). Catalysed by HCOMODA/2-hydroxy-3-carboxy-muconic semialdehyde decarboxylase: C4PIVTH_3998.
Step 5: 2-Hydroxy-6-oxo-7-methylocta-2,4-dienoate <=> 2-Hydroxy-2,4-pentadienoate + 2-Methylpropanoate. 2-Hydroxy-6-oxo-7-methylocta-2,4-dienoate + H2O <=> 2-Methylpropanoate + 2-Hydroxy-2,4-pentadienoate (R05364, EC 3.7.1.-). Catalysed by HOMODA hydrolase: C4PIVTH_4371.

Assimilatory sulfate reduction, sulfate => H2S (module M00176, partly present)
Step 1: Sulfate <=> Adenylyl sulfate. ATP + Sulfate <=> Diphosphate + Adenylyl sulfate (R00529, EC 2.7.7.4). Catalysed by bifunctional enzyme CysN/CysC: nodQ (C4PIVTH_2098); sulfate adenylyltransferase subunit 1: cysN (C4PIVTH_0765); sulfate adenylyltransferase subunit 2: cysD (C4PIVTH_0764), cysD (C4PIVTH_2100).
Step 2: Adenylyl sulfate <=> 3'-Phosphoadenylyl sulfate. ATP + Adenylyl sulfate <=> ADP + 3'-Phosphoadenylyl sulfate (R00509, EC 2.7.1.25). Catalysed by bifunctional enzyme CysN/CysC: nodQ.
Step 3: 3'-Phosphoadenylyl sulfate <=> Sulfite. Thioredoxin + 3'-Phosphoadenylyl sulfate <=> Thioredoxin disulfide + Sulfite + Adenosine 3',5'-bisphosphate (R02021, EC 1.8.4.8). Catalysed by phosphoadenosine phosphosulfate reductase: cysH (C4PIVTH_0762).
Step 4: Sulfite <=> Hydrogen sulfide. Hydrogen sulfide + 3 NADP+ + 3 H2O <=> Sulfite + 3 NADPH + 3 H+ (R00858, EC 1.8.1.2). Catalysed by sulfite reductase (NADPH) hemoprotein beta-component: C4PIVTH_0760.

Dimethylsulfoniopropionate (DMSP) degradation, demethylation pathway, DMSP => methanethiol (module M00990, partly present)
Step 1: S,S-Dimethyl-beta-propiothetin <=> 3-(Methylthio)propanoate. Reaction R10333. No gene is listed for this step.
Step 2: 3-(Methylthio)propanoate <=> 3-(Methylthio)propanoyl-CoA. ATP + 3-(Methylthio)propanoate + CoA <=> AMP + Diphosphate + 3-(Methylthio)propanoyl-CoA (R10820, EC 6.2.1.44). Catalysed by 3-(methylthio)propionyl---CoA ligase: C4PIVTH_1890.
Step 3: 3-(Methylthio)propanoyl-CoA <=> 3-(Methylthio)acryloyl-CoA. 3-(Methylthio)propanoyl-CoA + Acceptor <=> 3-(Methylthio)acryloyl-CoA + Reduced acceptor (R11130, EC 1.3.99.41). Catalysed by 3-(methylsulfanyl)propanoyl-CoA dehydrogenase: dmdC (C4PIVTH_3548), dmdC (C4PIVTH_3649).
Step 4: 3-(Methylthio)acryloyl-CoA <=> Methanethiol + Acetaldehyde. Reaction R10936. No gene is listed for this step.

Further reactions
  Acetyl-CoA <=> Malonyl-CoA. ATP + Acetyl-CoA + HCO3- <=> ADP + Orthophosphate + Malonyl-CoA (R00742, EC 6.4.1.2). Catalysed by acetyl-CoA carboxylase, biotin carboxylase subunit: accC (C4PIVTH_0522); acetyl-CoA carboxylase carboxyl transferase subunit alpha: accA (C4PIVTH_0449); acetyl-CoA carboxylase carboxyl transferase subunit beta: accD (C4PIVTH_0173); acetyl-CoA carboxylase biotin carboxyl carrier protein: accB (C4PIVTH_0521).
  3-Hydroxypropionyl-CoA <=> Propenoyl-CoA. 3-Hydroxypropionyl-CoA <=> Propenoyl-CoA + H2O (R03045, EC 4.2.1.17). Catalysed by enoyl-CoA hydratase: paaF (C4PIVTH_0623), paaF (C4PIVTH_4332); 3-hydroxyacyl-CoA dehydrogenase / enoyl-CoA hydratase / 3-hydroxybutyryl-CoA epimerase: C4PIVTH_0750.
  Propenoyl-CoA <=> Propanoyl-CoA. Propanoyl-CoA + NADP+ <=> Propenoyl-CoA + NADPH + H+ (R00919, EC 1.3.1.-). Catalysed by acrylyl-CoA reductase (NADPH): yhdH (C4PIVTH_2163), yhfP (C4PIVTH_2264).
  Propanoyl-CoA <=> (S)-Methylmalonyl-CoA. ATP + Propanoyl-CoA + HCO3- <=> ADP + Orthophosphate + (S)-Methylmalonyl-CoA (R01859, EC 6.4.1.3). Catalysed by propionyl-CoA carboxylase alpha subunit: pccA (C4PIVTH_1950); propionyl-CoA carboxylase beta subunit: pccB (C4PIVTH_1949).
  (R)-Methylmalonyl-CoA <=> Succinyl-CoA (R00833, EC 5.4.99.2). Catalysed by methylmalonyl-CoA mutase: scpA (C4PIVTH_1947).
  Crotonoyl-CoA <=> (S)-3-Hydroxybutanoyl-CoA. (S)-3-Hydroxybutanoyl-CoA <=> Crotonoyl-CoA + H2O (R03026, EC 4.2.1.17). Catalysed by enoyl-CoA hydratase: paaF; 3-hydroxyacyl-CoA dehydrogenase / enoyl-CoA hydratase / 3-hydroxybutyryl-CoA epimerase: C4PIVTH_0750.
  (S)-3-Hydroxybutanoyl-CoA <=> Acetoacetyl-CoA. (S)-3-Hydroxybutanoyl-CoA + NAD+ <=> Acetoacetyl-CoA + NADH + H+ (R01975, EC 1.1.1.35). Catalysed by 3-hydroxyacyl-CoA dehydrogenase / enoyl-CoA hydratase / 3-hydroxybutyryl-CoA epimerase: C4PIVTH_0750; 3-hydroxyacyl-CoA dehydrogenase: C4PIVTH_0747, C4PIVTH_3550.
  Acetoacetyl-CoA <=> Acetyl-CoA. 2 Acetyl-CoA <=> CoA + Acetoacetyl-CoA (R00238, EC 2.3.1.16, 2.3.1.9). Catalysed by acetyl-CoA C-acetyltransferase: pcaF (C4PIVTH_0751), atoB (C4PIVTH_0889), bktB (C4PIVTH_3454), fadA (C4PIVTH_4181), fadA (C4PIVTH_4224); acetyl-CoA acyltransferase: fadA (C4PIVTH_4181), fadA (C4PIVTH_4224), paaJ (C4PIVTH_0659), paaJ (C4PIVTH_0746), fadA (C4PIVTH_3549).
  Acetoacetyl-CoA <=> (R)-3-Hydroxybutanoyl-CoA. (R)-3-Hydroxybutanoyl-CoA + NADP+ <=> Acetoacetyl-CoA + NADPH + H+ (R01977, EC 1.1.1.36). Catalysed by acetoacetyl-CoA reductase: fabG (C4PIVTH_0202), fabG (C4PIVTH_0203).
  (R)-3-Hydroxybutanoyl-CoA <=> Crotonoyl-CoA. (R)-3-Hydroxybutanoyl-CoA <=> Crotonoyl-CoA + H2O (R03027, EC 4.2.1.55). Catalysed by 3-hydroxybutyryl-CoA dehydratase: phaJ (C4PIVTH_2251).
  Oxaloacetate + Acetyl-CoA <=> Citrate. Citrate + CoA <=> Acetyl-CoA + H2O + Oxaloacetate (R00351, EC 2.3.3.1). Catalysed by citrate synthase: gltA (C4PIVTH_3344).
  Isocitrate <=> Oxalosuccinate. Isocitrate + NADP+ <=> Oxalosuccinate + NADPH + H+ (R01899, EC 1.1.1.42). Catalysed by isocitrate dehydrogenase: icd.
  Oxalosuccinate <=> 2-Oxoglutarate. Oxalosuccinate <=> 2-Oxoglutarate + CO2 (R00268, EC 1.1.1.42). Catalysed by isocitrate dehydrogenase: icd.
  2-Oxoglutarate <=> L-Glutamate. L-Glutamate + NADP+ + H2O <=> 2-Oxoglutarate + Ammonia + NADPH + H+ (R00248, EC 1.4.1.13, 1.4.1.3, 1.4.1.4). Catalysed by glutamate dehydrogenase (NAD(P)+): gdhA (C4PIVTH_0834); glutamate dehydrogenase (NADP+): gdhA (C4PIVTH_1495); glutamate synthase (NADPH) large chain: gltB (C4PIVTH_0713); glutamate synthase (NADPH) small chain: gltD (C4PIVTH_0712).
  5-Oxopentanoate <=> Glutarate. 5-Oxopentanoate + NAD+ + H2O <=> Glutarate + NADH + H+ (R02401, EC 1.2.1.20). Catalysed by succinate-semialdehyde dehydrogenase / glutarate-semialdehyde dehydrogenase: gabD (C4PIVTH_2440).
  L-Lysine <=> D-Lysine (R00460, EC 5.1.1.10). Catalysed by amino-acid racemase: ygeA (C4PIVTH_4392).
  trans-Cinnamate <=> cis-3-(3-Carboxyethenyl)-3,5-cyclohexadiene-1,2-diol. trans-Cinnamate + Oxygen + NADH + H+ <=> cis-3-(3-Carboxyethenyl)-3,5-cyclohexadiene-1,2-diol + NAD+ (R06783, EC 1.14.12.19). Catalysed by 3-phenylpropionate/trans-cinnamate dioxygenase ferredoxin component: hcaC (C4PIVTH_4375).
  2-Hydroxy-6-ketononatrienedioate <=> 2-Hydroxy-2,4-pentadienoate. 2-Hydroxy-6-ketononatrienedioate + H2O <=> 2-Hydroxy-2,4-pentadienoate + Fumarate (R06789, EC 3.7.1.14). Catalysed by 2-hydroxy-6-oxonona-2,4-dienedioate hydrolase: mhpC (C4PIVTH_4310).
  2-(1,2-Epoxy-1,2-dihydrophenyl)acetyl-CoA <=> 2-Oxepin-2(3H)-ylideneacetyl-CoA (R09837, EC 5.3.3.18). Catalysed by 2-(1,2-epoxy-1,2-dihydrophenyl)acetyl-CoA isomerase: C4PIVTH_0661, C4PIVTH_0739.
  3-Oxo-5,6-dehydrosuberyl-CoA <=> 5-Carboxy-2-pentenoyl-CoA. 3-Oxo-5,6-dehydrosuberyl-CoA + CoA <=> 5-Carboxy-2-pentenoyl-CoA + Acetyl-CoA (R09839, EC 2.3.1.223). Catalysed by 2-(1,2-epoxy-1,2-dihydrophenyl)acetyl-CoA isomerase: C4PIVTH_0661, C4PIVTH_0739.
  5-Carboxy-2-pentenoyl-CoA <=> (3S)-3-Hydroxyadipyl-CoA. 5-Carboxy-2-pentenoyl-CoA + H2O <=> (3S)-3-Hydroxyadipyl-CoA (R06942, EC 4.2.1.17). Catalysed by enoyl-CoA hydratase: paaF; 3-hydroxyacyl-CoA dehydrogenase / enoyl-CoA hydratase / 3-hydroxybutyryl-CoA epimerase: C4PIVTH_0750.
  (3S)-3-Hydroxyadipyl-CoA <=> 3-Oxoadipyl-CoA. (3S)-3-Hydroxyadipyl-CoA + NAD+ <=> 3-Oxoadipyl-CoA + NADH + H+ (R06941, EC 1.1.1.157, 1.1.1.35). Catalysed by 3-hydroxybutyryl-CoA dehydrogenase: hbd (C4PIVTH_0196); 3-hydroxyacyl-CoA dehydrogenase / enoyl-CoA hydratase / 3-hydroxybutyryl-CoA epimerase: C4PIVTH_0750.
  3-Oxoadipyl-CoA <=> Succinyl-CoA. Succinyl-CoA + Acetyl-CoA <=> CoA + 3-Oxoadipyl-CoA (R00829, EC 2.3.1.16). Catalysed by acetyl-CoA acyltransferase: fadA, paaJ.
